One subsystem of halo_keggmodel_10 (Halo-GEM), a genome-scale metabolic model of an organism that the file does not name: 6 reactions and 5 genes.

reaction | equation | compartment | EC | gene rule | PMID
rxn07804 | 2 NADPH + 2 H+ + Trinitrotoluene <=> H2O + 2 NADP+ + 4-Hydroxylamino-2,6-dinitrotoluene | system | 1.-.-.- | g1475 or g0801 | -
rxn07807 | 2 NADH + 2 H+ + Trinitrotoluene <=> H2O + 2 NAD+ + 4-Hydroxylamino-2,6-dinitrotoluene | system | 1.-.-.- | g1475 or g0801 | -
rxn11690 | Oxygen + 4 4-Hydroxylamino-2,6-dinitrotoluene => 4 H2O + 2 2,2',6,6'-Tetranitro-4,4'-azoxytoluene | system | - | - | -
rxn07824 | 2,4-Diamino-6-nitrotoluene <=> 2,4-Diamino-6-hydroxylaminotoluene | system | 1.2.7.1, 1.2.7.4, 1.12.99.6 | g0050 or g1653 | -
rxn07832 | 2 NADH + 2 H+ + Trinitrotoluene <=> H2O + 2 NAD+ + 2-Hydroxylamino-4,6-dinitrotoluene | system | 1.-.-.- | g1475 or g0801 | -
2,4-dinitrotoluene,NADH:oxygen oxidoreductase (4,5-hydroxylating, nitrite-releasing) | NADH + Oxygen + H+ + 2,4-Dinitrotoluene <=> NAD+ + Nitrite + 4-Methyl-5-nitrocatechol | system | 1.14.12.24 | g1761 | -

Genes: g1475, g0801, g0050, g1653, g1761

Subsystem: Nitrotoluene degradation